One subsystem of Neurona_GABA_Angarita2024 (gibbslab/GSMs), a genome-scale metabolic model of Homo sapiens: 5 reactions and 7 genes.

- 2-Oxoglutarate + L-Kynurenine <=> H2O + L-Glutamate + Kynurenic Acid in the cytosol. Kynurenine-Oxoglutarate Transaminase (EC 2.6.1.7), encoded by KYAT1. PMID 10756023. IT - removed H[c] on right hand side
- 2-Oxoglutarate + 3-Hydroxy-L-Kynurenine <=> H2O + L-Glutamate + Xanthurenic Acid in the cytosol. Kynurenine-Oxoglutarate Transaminase (EC 2.6.1.7), encoded by KYAT1. PMID 10559215, 8908429. IT - removed H[c] on right hand side even though no charged formula for Kegg compound but same as reaction RE1233C
- NADP+ + 5-Hydroxytryptophol <=> H+ + NADPH + (5-Hydroxyindol-3-Yl)Acetaldehyde in the cytosol. Alcohol Dehydrogenase (EC 1.1.1.1), no gene assigned. PMID 10336614.
- H2O + NAD+ + (5-Hydroxyindol-3-Yl)Acetaldehyde <=> 2 H+ + NADH + 5-Hydroxyindoleacetate in the cytosol. 5-Hydroxyindoleacetaldehyde:NAD+ Oxidoreductase (EC 1.2.1.3), encoded by ALDH3A2 or ALDH2 or ALDH1B1 or ALDH9A1 or ALDH7A1. PMID 8155713, 8605195.
- 2 Acetyl Coenzyme A <=> CoA + Acetoacetyl Coenzyme A in the cytosol. Acetyl Coenzyme A C-Acetyltransferase (EC 2.3.1.9), encoded by KRT17. JLR- reversible form of ACACT1

Subsystem: Tryptophan metabolism